MetaCyc:D-galactose degradation I (Leloir pathway) in an organism or community that the file does not name
Subsystem of Model Exported from COBRA Toolbox (emilpaulitz/PCM), a genome-scale metabolic model of an organism or community that the file does not name. It holds 4 reactions and 3 genes.

1. Phosphoglucomutase (PGM_h), EC 5.4.2.2
   beta-D-glucose 6-phosphate ⇌ Glucose 1-phosphate  (chloroplast)
   Genes: lcl_JAHRHJ020000005.1_prot_KAH9314075.1_621

2. UDP-glucose:alpha-D-galactose-1-phosphate uridylyltransferase (R00955), EC 2.7.7.12
   UDP-Glucose + alpha-D-Galactose 1-phosphate ⇌ UDP-alpha-D-galactose + 2 H+, proton + Glucose 1-phosphate  (chloroplast)
   Note: Evidence and GPR from Uniprot or BRENDA

3. UDPG epimerase (UGE_h), EC 5.1.3.2
   UDP-Glucose ⇌ UDP-alpha-D-galactose  (chloroplast)

4. ATP:alpha-D-galactose 1-phosphotransferase (R01092), EC 2.7.1.6
   Adenosine 5-triphosphate + H+, proton + alpha-D-Galactose ⇌ Adenosine 5-diphosphate + alpha-D-Galactose 1-phosphate  (chloroplast)
   Genes: Potri.008G102800 or Potri.010G148100
   Note: Evidence and GPR from Uniprot or BRENDA